GCA_900200035.1 (dienerlab/2026_strain_course): fructan biosynthesis
Organism: an organism or community that the file does not name
3 reactions and 1 gene.

reaction | equation | compartment | EC | gene rule | PMID
rxn00012_c0: sucrose:sucrose 1'-beta-D-fructosyltransferase | 2 Sucrose <=> D-Glucose + 1F-beta-D-Fructosylsucrose | cytosol | 2.4.1.99 | FZTC01000014_1_276 | -
rxn15003_c0: sucrose:sucrose 1'-beta-D-fructosyltransferase | 2 Sucrose <=> 1F-beta-D-Fructosylsucrose + beta-D-Glucose | cytosol | 2.4.1.99 | FZTC01000014_1_276 | -
rxn15004_c0: sucrose:sucrose 1'-beta-D-fructosyltransferase | 2 Sucrose <=> 1F-beta-D-Fructosylsucrose + ALPHA-D-GLUCOSE | cytosol | 2.4.1.99 | FZTC01000014_1_276 | -